Transport, extracellular in Streptococcus anginosus 1_2_62CV
Subsystem of AGORA 1.03 Streptococcus anginosus 1_2_62CV, a genome-scale metabolic model of Streptococcus anginosus 1_2_62CV. It holds 113 reactions and 84 genes.

1. Acetaldehyde Reversible Transport (ACALDt)
   acetaldehyde [extracellular space] ⇌ acetaldehyde [cytosol]

2. R acetoin diffusion (ACTNdiff)
   (R)-Acetoin [extracellular space] ⇌ (R)-Acetoin [cytosol]

3. Acetate Reversible Transport via Proton Symport (ACt2r)
   acetate [extracellular space] + H+ [extracellular space] ⇌ acetate [cytosol] + H+ [cytosol]

4. Adenosine Transport Cnt3 (ADNCNT3tc)
   Adenosine [extracellular space] + H+ [extracellular space] ⇌ Adenosine [cytosol] + H+ [cytosol]

5. L-alanyl-L-aspartate transport via ABC system (ALAASPabc)
   L-alanyl-L-aspartate [extracellular space] + ATP [cytosol] + H2O [cytosol] → ADP [cytosol] + L-alanyl-L-aspartate [cytosol] + H+ [cytosol] + phosphate [cytosol]
   Genes: 742820.3.peg.1089 or (742820.3.peg.1202 and 742820.3.peg.1203 and 742820.3.peg.1204 and 742820.3.peg.1206 and 742820.3.peg.1207)

6. L-alanyl-L-glutamine transport via ABC system (ALAGLNabc)
   L-alanyl-L-glutamine [extracellular space] + ATP [cytosol] + H2O [cytosol] → ADP [cytosol] + L-alanyl-L-glutamine [cytosol] + H+ [cytosol] + phosphate [cytosol]
   Genes: 742820.3.peg.1089 or (742820.3.peg.1202 and 742820.3.peg.1203 and 742820.3.peg.1204 and 742820.3.peg.1206 and 742820.3.peg.1207)

7. L-alanyl-L-glutamate transport via ABC system (ALAGLUabc)
   L-alanyl-L-glutamate [extracellular space] + ATP [cytosol] + H2O [cytosol] → ADP [cytosol] + L-alanyl-L-glutamate [cytosol] + H+ [cytosol] + phosphate [cytosol]
   Genes: 742820.3.peg.1089 or (742820.3.peg.1202 and 742820.3.peg.1203 and 742820.3.peg.1204 and 742820.3.peg.1206 and 742820.3.peg.1207)

8. L-alanylglycine transport via ABC system (ALAGLYabc)
   L-alanylglycine [extracellular space] + ATP [cytosol] + H2O [cytosol] → ADP [cytosol] + L-alanylglycine [cytosol] + H+ [cytosol] + phosphate [cytosol]
   Genes: 742820.3.peg.1089 or (742820.3.peg.1202 and 742820.3.peg.1203 and 742820.3.peg.1204 and 742820.3.peg.1206 and 742820.3.peg.1207)

9. L-alanyl-L-histidine transport via ABC system (ALAHISabc)
   L-alanyl-L-histidine [extracellular space] + ATP [cytosol] + H2O [cytosol] → ADP [cytosol] + L-alanyl-L-histidine [cytosol] + H+ [cytosol] + phosphate [cytosol]
   Genes: 742820.3.peg.1089 or (742820.3.peg.1202 and 742820.3.peg.1203 and 742820.3.peg.1204 and 742820.3.peg.1206 and 742820.3.peg.1207)

10. L-alanyl-L-leucine transport via ABC system (ALALEUabc)
   L-alanyl-L-leucine [extracellular space] + ATP [cytosol] + H2O [cytosol] → ADP [cytosol] + L-alanyl-L-leucine [cytosol] + H+ [cytosol] + phosphate [cytosol]
   Genes: 742820.3.peg.1089 or (742820.3.peg.1202 and 742820.3.peg.1203 and 742820.3.peg.1204 and 742820.3.peg.1206 and 742820.3.peg.1207)

11. L-alanyl-L-threonine transport via ABC system (ALATHRabc)
   L-alanyl-L-threonine [extracellular space] + ATP [cytosol] + H2O [cytosol] → ADP [cytosol] + L-alanyl-L-threonine [cytosol] + H+ [cytosol] + phosphate [cytosol]
   Genes: 742820.3.peg.1089 or (742820.3.peg.1202 and 742820.3.peg.1203 and 742820.3.peg.1204 and 742820.3.peg.1206 and 742820.3.peg.1207)

12. L-Alanine Reversible Transport via Proton Symport (ALAt2r)
   L-alanine [extracellular space] + H+ [extracellular space] ⇌ L-alanine [cytosol] + H+ [cytosol]

13. arbutin transport via PEP:Pyr PTS (ARBTpts)
   Arbutin [extracellular space] + Phosphoenolpyruvate [cytosol] → Arbutin 6-phosphate [cytosol] + pyruvate [cytosol]
   Genes: 742820.3.peg.1330 and 742820.3.peg.145 and 742820.3.peg.146

14. L-arabinose transport via ABC system (ARBabc), EC 3.6.3.17
   L-arabinose [extracellular space] + ATP [cytosol] + H2O [cytosol] → ADP [cytosol] + L-arabinose [cytosol] + H+ [cytosol] + phosphate [cytosol]
   Genes: 742820.3.peg.1243

15. L-asparagine reversible transport via proton symport (ASNt2r)
   L-asparagine [extracellular space] + H+ [extracellular space] ⇌ L-asparagine [cytosol] + H+ [cytosol]

16. L-aspartate reversible transport via proton symport (ASPt2r)
   L-aspartate(1-) [extracellular space] + H+ [extracellular space] ⇌ L-aspartate(1-) [cytosol] + H+ [cytosol]

17. Biotin transport via ABC system (BTNabc)
   ATP [cytosol] + Biotin [extracellular space] + H2O [cytosol] → ADP [cytosol] + Biotin [cytosol] + H+ [cytosol] + phosphate [cytosol]
   Genes: 742820.3.peg.266

18. calcium transport via ABC system (CA2abc), EC 3.6.3, 3.6.3.8
   ATP [cytosol] + calcium(2+) [extracellular space] + H2O [cytosol] → ADP [cytosol] + calcium(2+) [cytosol] + H+ [cytosol] + phosphate [cytosol]

19. cadmium transport out via ABC system (CD2abc1), EC 3.6.3.3, 3.6.3.46
   ATP [cytosol] + Cadmium [cytosol] + H2O [cytosol] → ADP [cytosol] + Cadmium [extracellular space] + H+ [cytosol] + phosphate [cytosol]
   Genes: 742820.3.peg.1799

20. cadmium transport out via antiport, reversible (CD2t6r)
   Cadmium [cytosol] + H+ [extracellular space] + potassium [extracellular space] ⇌ Cadmium [extracellular space] + H+ [cytosol] + potassium [cytosol]
   Genes: 742820.3.peg.1528

21. potassium transport via uniport reversible (facilitated diffusion) (Kt1r)
   potassium [extracellular space] ⇌ potassium [cytosol]
   Genes: 742820.3.peg.1341

22. potassium proton antiporter irreversible (Kt3)
   H+ [extracellular space] + potassium [cytosol] → H+ [cytosol] + potassium [extracellular space]
   Genes: (742820.3.peg.1098 and 742820.3.peg.1099) or (742820.3.peg.57 and 742820.3.peg.58 and 742820.3.peg.59)

23. Zinc transport out via antiport (ZN2t4)
   H+ [extracellular space] + potassium [extracellular space] + Zinc [cytosol] ⇌ H+ [cytosol] + potassium [cytosol] + Zinc [extracellular space]
   Genes: 742820.3.peg.1528

24. zinc transport via ABC system (ZNabc), EC 3.6.3.5
   ATP [cytosol] + H2O [cytosol] + Zinc [extracellular space] → ADP [cytosol] + H+ [cytosol] + phosphate [cytosol] + Zinc [cytosol]
   Genes: 742820.3.peg.1795 and 742820.3.peg.1796 and 742820.3.peg.934

25. cellobiose transport via PEPPyr PTS (CELBpts)
   cellobiose [extracellular space] + Phosphoenolpyruvate [cytosol] → 6-Phospho-beta-D-glucosyl-(1,4)-D-glucose [cytosol] + pyruvate [cytosol]
   Genes: (742820.3.peg.1189 and 742820.3.peg.1191 and 742820.3.peg.1192) or (742820.3.peg.1331 and 742820.3.peg.1332 and 742820.3.peg.1334) or (742820.3.peg.184 and 742820.3.peg.185 and 742820.3.peg.186) or (742820.3.peg.847 and 742820.3.peg.849 and 742820.3.peg.851)

26. L-cysteinylglycine transport via ABC system (CGLYabc)
   ATP [cytosol] + L-cysteinylglycine [extracellular space] + H2O [cytosol] → ADP [cytosol] + L-cysteinylglycine [cytosol] + H+ [cytosol] + phosphate [cytosol]
   Genes: 742820.3.peg.1089 or (742820.3.peg.1202 and 742820.3.peg.1203 and 742820.3.peg.1204 and 742820.3.peg.1206 and 742820.3.peg.1207)

27. CO2 Transporter via Diffusion (CO2t)
   CO2 [extracellular space] ⇌ CO2 [cytosol]

28. cobalt transport in/out via permease (no H+) (COBALTt5)
   Co2+ [cytosol] ⇌ Co2+ [extracellular space]
   Genes: 742820.3.peg.116 or 742820.3.peg.1287

29. L-cysteine transport via ABC system (CYSabc), EC 3.6.3.21
   ATP [cytosol] + L-cysteine [extracellular space] + H2O [cytosol] → ADP [cytosol] + L-cysteine [cytosol] + H+ [cytosol] + phosphate [cytosol]
   Genes: 742820.3.peg.1154

30. 2-dehydro-3-deoxy-D-gluconate transport via proton symport, reversible (DDGLCNt2r)
   2-Dehydro-3-deoxy-D-gluconate [extracellular space] + H+ [extracellular space] ⇌ 2-Dehydro-3-deoxy-D-gluconate [cytosol] + H+ [cytosol]
   Genes: 742820.3.peg.492

31. Ethanol Reversible Transport (ETOHt)
   ethanol [extracellular space] ⇌ ethanol [cytosol]

32. iron (II) transport via ABC system (FE2abc)
   ATP [cytosol] + Fe2+ [extracellular space] + H2O [cytosol] → ADP [cytosol] + Fe2+ [cytosol] + H+ [cytosol] + phosphate [cytosol]
   Genes: 742820.3.peg.75

33. iron (III) transport via ABC system (FE3abc), EC 3.6.3.30
   ATP [cytosol] + Fe3+ [extracellular space] + H2O [cytosol] → ADP [cytosol] + Fe3+ [cytosol] + H+ [cytosol] + phosphate [cytosol]

34. formate transport in via proton symport (FORt2r)
   Formate [extracellular space] + H+ [extracellular space] ⇌ Formate [cytosol] + H+ [cytosol]

35. D-fructose transport via PEP:Pyr PTS (FRUpts)
   D-Fructose [extracellular space] + Phosphoenolpyruvate [cytosol] → D-Fructose 1-phosphate [cytosol] + pyruvate [cytosol]
   Genes: 742820.3.peg.145 and 742820.3.peg.146 and 742820.3.peg.251

36. D-galactose transport via ABC system (GALabc), EC 3.6.3.17
   ATP [cytosol] + D-Galactose [extracellular space] + H2O [cytosol] → ADP [cytosol] + D-Galactose [cytosol] + H+ [cytosol] + phosphate [cytosol]

37. D-glucose transport via ABC system (GLCabc), EC 3.6.3.17
   ATP [cytosol] + D-glucose [extracellular space] + H2O [cytosol] → ADP [cytosol] + D-glucose [cytosol] + H+ [cytosol] + phosphate [cytosol]
   Genes: 742820.3.peg.1243

38. D-glucose transport via PEP:Pyr PTS (GLCpts)
   D-glucose [extracellular space] + Phosphoenolpyruvate [cytosol] → D-Glucose 6-phosphate [cytosol] + pyruvate [cytosol]
   Genes: 742820.3.peg.21

39. L-glutamine reversible transport via proton symport (GLNt2r)
   L-glutamine [extracellular space] + H+ [extracellular space] ⇌ L-glutamine [cytosol] + H+ [cytosol]

40. L-glutamate transport via proton symport, reversible (GLUt2r)
   L-glutamate(1-) [extracellular space] + H+ [extracellular space] ⇌ L-glutamate(1-) [cytosol] + H+ [cytosol]

41. Glycyl-L-asparagine transport via ABC system (GLYASNabc)
   ATP [cytosol] + Glycyl-L-asparagine [extracellular space] + H2O [cytosol] → ADP [cytosol] + Glycyl-L-asparagine [cytosol] + H+ [cytosol] + phosphate [cytosol]
   Genes: 742820.3.peg.1089 or (742820.3.peg.1202 and 742820.3.peg.1203 and 742820.3.peg.1204 and 742820.3.peg.1206 and 742820.3.peg.1207)

42. Glycyl-L-aspartate transport via ABC system (GLYASPabc)
   ATP [cytosol] + Glycyl-L-aspartate [extracellular space] + H2O [cytosol] → ADP [cytosol] + Glycyl-L-aspartate [cytosol] + H+ [cytosol] + phosphate [cytosol]
   Genes: 742820.3.peg.1089 or (742820.3.peg.1202 and 742820.3.peg.1203 and 742820.3.peg.1204 and 742820.3.peg.1206 and 742820.3.peg.1207)

43. Glycine betaine transport via ABC system (GLYBabc)
   ATP [cytosol] + glycine betaine [extracellular space] + H2O [cytosol] → ADP [cytosol] + glycine betaine [cytosol] + H+ [cytosol] + phosphate [cytosol]
   Genes: 742820.3.peg.154

44. Gly-Cys ABC transporter (GLYCYSabc)
   ATP [cytosol] + Gly-Cys [extracellular space] + H2O [cytosol] → ADP [cytosol] + Gly-Cys [cytosol] + H+ [cytosol] + phosphate [cytosol]
   Genes: 742820.3.peg.1089 or (742820.3.peg.1202 and 742820.3.peg.1203 and 742820.3.peg.1204 and 742820.3.peg.1206 and 742820.3.peg.1207)

45. Glycerol Transport via Channel (GLYCt)
   Glycerol [cytosol] ⇌ Glycerol [extracellular space]
   Genes: 742820.3.peg.1742

46. Glycyl-L-glutamine transport via ABC system (GLYGLNabc)
   ATP [cytosol] + Glycyl-L-glutamine [extracellular space] + H2O [cytosol] → ADP [cytosol] + Glycyl-L-glutamine [cytosol] + H+ [cytosol] + phosphate [cytosol]
   Genes: 742820.3.peg.1089 or (742820.3.peg.1202 and 742820.3.peg.1203 and 742820.3.peg.1204 and 742820.3.peg.1206 and 742820.3.peg.1207)

47. Glycyl-L-glutamate transport via ABC system (GLYGLUabc)
   ATP [cytosol] + Glycyl-L-glutamate [extracellular space] + H2O [cytosol] → ADP [cytosol] + Glycyl-L-glutamate [cytosol] + H+ [cytosol] + phosphate [cytosol]
   Genes: 742820.3.peg.1089 or (742820.3.peg.1202 and 742820.3.peg.1203 and 742820.3.peg.1204 and 742820.3.peg.1206 and 742820.3.peg.1207)

48. Transport of Glycylleucine by the Apical Pept1 Amino Acid Transporters (GLYLEUPEPT1tc)
   Glycylleucine [extracellular space] + H+ [extracellular space] → Glycylleucine [cytosol] + H+ [cytosol]
   Genes: 742820.3.peg.1089 or (742820.3.peg.1202 and 742820.3.peg.1203 and 742820.3.peg.1204 and 742820.3.peg.1206 and 742820.3.peg.1207)

49. Glycyl-L-methionine transport via ABC system (GLYMETabc)
   ATP [cytosol] + Glycyl-L-methionine [extracellular space] + H2O [cytosol] → ADP [cytosol] + Glycyl-L-methionine [cytosol] + H+ [cytosol] + phosphate [cytosol]
   Genes: 742820.3.peg.1089 or (742820.3.peg.1202 and 742820.3.peg.1203 and 742820.3.peg.1204 and 742820.3.peg.1206 and 742820.3.peg.1207)

50. Glycyl-L-phenylalanine transport via ABC system (GLYPHEabc)
   ATP [cytosol] + Glycylphenylalanine [extracellular space] + H2O [cytosol] → ADP [cytosol] + Glycylphenylalanine [cytosol] + H+ [cytosol] + phosphate [cytosol]
   Genes: 742820.3.peg.1089 or (742820.3.peg.1202 and 742820.3.peg.1203 and 742820.3.peg.1204 and 742820.3.peg.1206 and 742820.3.peg.1207)

51. Glycyl-L-proline transport via ABC system (GLYPROabc)
   ATP [cytosol] + Glycylproline [extracellular space] + H2O [cytosol] → ADP [cytosol] + Glycylproline [cytosol] + H+ [cytosol] + phosphate [cytosol]
   Genes: 742820.3.peg.1089 or (742820.3.peg.1202 and 742820.3.peg.1203 and 742820.3.peg.1204 and 742820.3.peg.1206 and 742820.3.peg.1207)

52. Glycyl-L-tyrosine transport via ABC system (GLYTYRabc)
   ATP [cytosol] + Glycyl-L-tyrosine [extracellular space] + H2O [cytosol] → ADP [cytosol] + Glycyl-L-tyrosine [cytosol] + H+ [cytosol] + phosphate [cytosol]
   Genes: 742820.3.peg.1089 or (742820.3.peg.1202 and 742820.3.peg.1203 and 742820.3.peg.1204 and 742820.3.peg.1206 and 742820.3.peg.1207)

53. Glycine Reversible Transport via Proton Symport (GLYt2r)
   Glycine [extracellular space] + H+ [extracellular space] ⇌ Glycine [cytosol] + H+ [cytosol]

54. H2O Transport via Diffusion (H2Ot)
   H2O [extracellular space] ⇌ H2O [cytosol]

55. Mercury (Hg+2) ABC transporter (HG2abc)
   ATP [cytosol] + H2O [cytosol] + Hg2+ [cytosol] → ADP [cytosol] + H+ [cytosol] + Hg2+ [extracellular space] + phosphate [cytosol]
   Genes: 742820.3.peg.1799

56. L-histidine reversible transport via proton symport (HISt2r)
   H+ [extracellular space] + L-histidine [extracellular space] ⇌ H+ [cytosol] + L-histidine [cytosol]

57. L-isoleucine transport via ABC system (ILEabc)
   ATP [cytosol] + H2O [cytosol] + L-isoleucine [extracellular space] → ADP [cytosol] + H+ [cytosol] + L-isoleucine [cytosol] + phosphate [cytosol]
   Genes: 742820.3.peg.960 and 742820.3.peg.961 and 742820.3.peg.962 and 742820.3.peg.963 and 742820.3.peg.964

58. L-isoleucine reversible transport via proton symport (ILEt2r)
   H+ [extracellular space] + L-isoleucine [extracellular space] ⇌ H+ [cytosol] + L-isoleucine [cytosol]
   Genes: 742820.3.peg.524

59. Indole transport via proton symport, reversible (INDOLEt2r)
   H+ [extracellular space] + Indole [extracellular space] ⇌ H+ [cytosol] + Indole [cytosol]

60. Lactose transport via PEP:Pyr PTS (LACpts)
   Lactose [extracellular space] + Phosphoenolpyruvate [cytosol] → Lactose 6-phosphate [cytosol] + pyruvate [cytosol]
   Genes: 742820.3.peg.129 and 742820.3.peg.130

61. L-leucine transport via ABC system (LEUabc)
   ATP [cytosol] + H2O [cytosol] + L-leucine [extracellular space] → ADP [cytosol] + H+ [cytosol] + L-leucine [cytosol] + phosphate [cytosol]
   Genes: 742820.3.peg.960 and 742820.3.peg.961 and 742820.3.peg.962 and 742820.3.peg.963 and 742820.3.peg.964

62. L-leucine reversible transport via proton symport (LEUt2r)
   H+ [extracellular space] + L-leucine [extracellular space] ⇌ H+ [cytosol] + L-leucine [cytosol]
   Genes: 742820.3.peg.524

63. L-lysine reversible transport via proton symport (LYSt2r)
   H+ [extracellular space] + L-lysinium(1+) [extracellular space] ⇌ H+ [cytosol] + L-lysinium(1+) [cytosol]

64. L-Lactate Reversible Transport via Proton Symport (L_LACt2r)
   H+ [extracellular space] + (S)-lactate [extracellular space] ⇌ H+ [cytosol] + (S)-lactate [cytosol]

65. maltohexaose transport via ABC system (MALTHXabc)
   ATP [cytosol] + H2O [cytosol] + Maltohexaose [extracellular space] → ADP [cytosol] + H+ [cytosol] + Maltohexaose [cytosol] + phosphate [cytosol]
   Genes: 742820.3.peg.1502 and 742820.3.peg.1503 and 742820.3.peg.1504

66. Maltotriose transport via ABC system (MALTTRabc), EC 3.6.3
   ATP [cytosol] + H2O [cytosol] + maltotriose [extracellular space] → ADP [cytosol] + H+ [cytosol] + maltotriose [cytosol] + phosphate [cytosol]
   Genes: 742820.3.peg.1502 and 742820.3.peg.1503 and 742820.3.peg.1504

67. maltose transport via ABC system (MALTabc), EC 3.6.3.19
   ATP [cytosol] + H2O [cytosol] + Maltose [extracellular space] → ADP [cytosol] + H+ [cytosol] + Maltose [cytosol] + phosphate [cytosol]
   Genes: 742820.3.peg.1243 or (742820.3.peg.1502 and 742820.3.peg.1503 and 742820.3.peg.1504)

68. maltose transport via PEP:Pyr PTS (MALTpts)
   Maltose [extracellular space] + Phosphoenolpyruvate [cytosol] → Maltose 6-phosphate [cytosol] + pyruvate [cytosol]
   Genes: 742820.3.peg.145 and 742820.3.peg.146 and 742820.3.peg.21

69. D-mannose transport via PEP:Pyr PTS (MANpts)
   D-Mannose [extracellular space] + Phosphoenolpyruvate [cytosol] → D-Mannose 6-phosphate [cytosol] + pyruvate [cytosol]
   Genes: 742820.3.peg.1130 and 742820.3.peg.1131 and 742820.3.peg.1132 and 742820.3.peg.145 and 742820.3.peg.146

70. L-methionyl-L-alanine transport via ABC system (METALAabc)
   ATP [cytosol] + H2O [cytosol] + L-methionyl-L-alanine [extracellular space] → ADP [cytosol] + H+ [cytosol] + L-methionyl-L-alanine [cytosol] + phosphate [cytosol]
   Genes: 742820.3.peg.1089 or (742820.3.peg.1202 and 742820.3.peg.1203 and 742820.3.peg.1204 and 742820.3.peg.1206 and 742820.3.peg.1207)

71. D-methionine transport via ABC system (METDabc)
   ATP [cytosol] + H2O [cytosol] + D-Methionine [extracellular space] → ADP [cytosol] + H+ [cytosol] + D-Methionine [cytosol] + phosphate [cytosol]
   Genes: 742820.3.peg.1150 and 742820.3.peg.1153

72. L-methionine S-oxide transport via ABC system (METSOX1abc)
   ATP [cytosol] + H2O [cytosol] + L-Methionine Sulfoxide [extracellular space] → ADP [cytosol] + H+ [cytosol] + L-Methionine Sulfoxide [cytosol] + phosphate [cytosol]
   Genes: 742820.3.peg.1150 and 742820.3.peg.1153

73. L-methionine-S-oxide reductase, reversible (METSOXR1r)
   L-Methionine Sulfoxide + Reduced thioredoxin ⇌ H2O + L-methionine + Oxidized thioredoxin  (cytosol)
   Genes: 742820.3.peg.1337 or 742820.3.peg.521

74. L-methionine R-oxide transport via ABC system (METSOX2abc)
   ATP [cytosol] + H2O [cytosol] + L-methionine-R-sulfoxide [extracellular space] → ADP [cytosol] + H+ [cytosol] + L-methionine-R-sulfoxide [cytosol] + phosphate [cytosol]
   Genes: 742820.3.peg.1150 and 742820.3.peg.1153

75. L-methionine transport via ABC system (METabc)
   ATP [cytosol] + H2O [cytosol] + L-methionine [extracellular space] → ADP [cytosol] + H+ [cytosol] + L-methionine [cytosol] + phosphate [cytosol]
   Genes: 742820.3.peg.1150 and 742820.3.peg.1153

76. manganese transport via ABC system (MNabc), EC 3.6.3.35
   ATP [cytosol] + H2O [cytosol] + Mn2+ [extracellular space] → ADP [cytosol] + H+ [cytosol] + Mn2+ [cytosol] + phosphate [cytosol]
   Genes: 742820.3.peg.1604 and 742820.3.peg.1605

77. manganese transport in via proton symport (MNt2)
   H+ [extracellular space] + Mn2+ [extracellular space] → H+ [cytosol] + Mn2+ [cytosol]
   Genes: 742820.3.peg.1789

78. Nicotinic acid transport by proton symport reversible (NACt2r)
   H+ [cytosol] + Nicotinate [cytosol] ⇌ H+ [extracellular space] + Nicotinate [extracellular space]

79. Sodium Proton Antiporter (H:Na Is 1:1) (NAt3_1)
   H+ [extracellular space] + Sodium [cytosol] ⇌ H+ [cytosol] + Sodium [extracellular space]
   Genes: 742820.3.peg.67 or 742820.3.peg.67

80. Transport of Ammonium ion (NH4tb)
   Ammonium [extracellular space] ⇌ Ammonium [cytosol]

81. NMN permease (NMNP)
   NMN [extracellular space] → NMN [cytosol]

82. O2 Transport (Diffusion) (O2t)
   O2 [extracellular space] ⇌ O2 [cytosol]

83. Lead (Pb+2) ABC transporter (PBt)
   ATP [cytosol] + H2O [cytosol] + Lead [cytosol] → ADP [cytosol] + H+ [cytosol] + Lead [extracellular space] + phosphate [cytosol]
   Genes: 742820.3.peg.1799

84. L-phenylalanine reversible transport via proton symport (PHEt2r)
   H+ [extracellular space] + L-phenylalanine [extracellular space] ⇌ H+ [cytosol] + L-phenylalanine [cytosol]

85. phosphate transport via ABC system (PIabc), EC 3.6.3.27
   ATP [cytosol] + H2O [cytosol] + phosphate [extracellular space] → ADP [cytosol] + H+ [cytosol] + 2 phosphate [cytosol]
   Genes: 742820.3.peg.306 and 742820.3.peg.307 and 742820.3.peg.308 and 742820.3.peg.309 and 742820.3.peg.310

86. Pantothenate sodium symporter (PNTOt4)
   Sodium [extracellular space] + (R)-Pantothenate [extracellular space] → Sodium [cytosol] + (R)-Pantothenate [cytosol]

87. L-proline transport via ABC system (PROabc)
   ATP [cytosol] + H2O [cytosol] + L-proline [extracellular space] → ADP [cytosol] + H+ [cytosol] + phosphate [cytosol] + L-proline [cytosol]
   Genes: 742820.3.peg.154

88. Putrescine-ABC transport (PTRCabc), EC 3.6.3.31
   ATP [cytosol] + H2O [cytosol] + Putrescine [extracellular space] → ADP [cytosol] + H+ [cytosol] + phosphate [cytosol] + Putrescine [cytosol]
   Genes: 742820.3.peg.677 and 742820.3.peg.678 and 742820.3.peg.679 and 742820.3.peg.680

89. Transport of Pyridoxal (PYDXtr)
   Pyridoxal [extracellular space] ⇌ Pyridoxal [cytosol]

90. riboflavin transport in via proton symport reversible (RIBFLVt2r)
   H+ [extracellular space] + Riboflavin [extracellular space] ⇌ H+ [cytosol] + Riboflavin [cytosol]
   Genes: 742820.3.peg.61

91. salicin transport via PEP:Pyr PTS (SALCpts)
   Phosphoenolpyruvate [cytosol] + Salicin [extracellular space] → pyruvate [cytosol] + Salicin 6-phosphate [cytosol]
   Genes: 742820.3.peg.1330 and 742820.3.peg.145 and 742820.3.peg.146

92. L-serine reversible transport via proton symport (SERt2r)
   H+ [extracellular space] + L-serine [extracellular space] ⇌ H+ [cytosol] + L-serine [cytosol]

93. sulfate transport in via proton symport (SO4t2)
   H+ [extracellular space] + sulfate [extracellular space] ⇌ H+ [cytosol] + sulfate [cytosol]
   Genes: 742820.3.peg.1156

94. spermidine transport via ABC system (SPMDabc), EC 3.6.3.31
   ATP [cytosol] + H2O [cytosol] + Spermidine [extracellular space] → ADP [cytosol] + H+ [cytosol] + phosphate [cytosol] + Spermidine [cytosol]
   Genes: 742820.3.peg.677 and 742820.3.peg.678 and 742820.3.peg.679 and 742820.3.peg.680

95. sucrose transport via PEP:Pyr PTS (SUCpts)
   Phosphoenolpyruvate [cytosol] + Sucrose [extracellular space] → pyruvate [cytosol] + Sucrose 6-phosphate [cytosol]
   Genes: 742820.3.peg.1198 and 742820.3.peg.145 and 742820.3.peg.146

96. Thymidine Transport in via Proton Symport Reversible (THMDt2r)
   H+ [extracellular space] + Thymidine [extracellular space] ⇌ H+ [cytosol] + Thymidine [cytosol]

97. thiamine transport via ABC system (THMabc)
   ATP [cytosol] + H2O [cytosol] + Thiamin [extracellular space] → ADP [cytosol] + H+ [cytosol] + phosphate [cytosol] + Thiamin [cytosol]
   Genes: 742820.3.peg.1306 and 742820.3.peg.1307

98. L-threonine reversible transport via proton symport (THRt2r)
   H+ [extracellular space] + L-threonine [extracellular space] ⇌ H+ [cytosol] + L-threonine [cytosol]

99. trehalose transport via PEP:Pyr PTS (TREpts), EC 2.7.1.69
   Phosphoenolpyruvate [cytosol] + Trehalose [extracellular space] → pyruvate [cytosol] + alpha,alpha-Trehalose 6-phosphate [cytosol]
   Genes: 742820.3.peg.145 and 742820.3.peg.146 and 742820.3.peg.980

100. L-tryptophan reversible transport via proton symport (TRPt2r)
   H+ [extracellular space] + L-tryptophan [extracellular space] ⇌ H+ [cytosol] + L-tryptophan [cytosol]

101. L-tyrosine reversible transport via proton symport (TYRt2r)
   H+ [extracellular space] + L-tyrosine [extracellular space] ⇌ H+ [cytosol] + L-tyrosine [cytosol]

102. uracil transport in via proton symport (URAt2)
   H+ [extracellular space] + uracil [extracellular space] → H+ [cytosol] + uracil [cytosol]
   Genes: 742820.3.peg.615

103. Urea Transport via Facilitate Diffusion (UREAt)
   Urea [extracellular space] ⇌ Urea [cytosol]

104. L-valine transport via ABC system (VALabc)
   ATP [cytosol] + H2O [cytosol] + L-valine [extracellular space] → ADP [cytosol] + H+ [cytosol] + phosphate [cytosol] + L-valine [cytosol]
   Genes: 742820.3.peg.960 and 742820.3.peg.961 and 742820.3.peg.962 and 742820.3.peg.963 and 742820.3.peg.964

105. L-valine reversible transport via proton symport (VALt2r)
   H+ [extracellular space] + L-valine [extracellular space] ⇌ H+ [cytosol] + L-valine [cytosol]
   Genes: 742820.3.peg.524

106. xanthine transport in via proton symport (XANt2)
   H+ [extracellular space] + Xanthine [extracellular space] → H+ [cytosol] + Xanthine [cytosol]
   Genes: 742820.3.peg.503

107. Major Facilitator(MFS) TCDB:2.A.1.14.6 (r2137)
   Chloride [extracellular space] ⇌ Chloride [cytosol]
   Genes: 742820.3.peg.643

108. Copper transport via ABC system (Cuabc), EC 3.6.3.4
   ATP [cytosol] + Cu2+ [extracellular space] + H2O [cytosol] → ADP [cytosol] + Cu2+ [cytosol] + H+ [cytosol] + phosphate [cytosol]
   Genes: 742820.3.peg.1799

109. Copper export via ATPase (Cut1), EC 3.6.3, 3.6.3.4
   ATP [cytosol] + Cu2+ [cytosol] + H2O [cytosol] → ADP [cytosol] + Cu2+ [extracellular space] + H+ [cytosol] + phosphate [cytosol]
   Genes: 742820.3.peg.1799

110. magnesium transport via ABC system (MG2abc), EC 3.6.3.2
   ATP [cytosol] + H2O [cytosol] + magnesium [extracellular space] → ADP [cytosol] + H+ [cytosol] + magnesium [cytosol] + phosphate [cytosol]

111. magnesium transport in/out via permease (no H+) (MGt5)
   magnesium [cytosol] ⇌ magnesium [extracellular space]
   Genes: 742820.3.peg.116 or 742820.3.peg.1287

112. ornithine transport via ABC system (ORNabc), EC 3.6.3.21
   ATP [cytosol] + H2O [cytosol] + Ornithine [extracellular space] → ADP [cytosol] + H+ [cytosol] + Ornithine [cytosol] + phosphate [cytosol]

113. Y+Lat2 Utilized Transport (r1667)
   L-argininium(1+) [extracellular space] + Ornithine [cytosol] ⇌ L-argininium(1+) [cytosol] + Ornithine [extracellular space]
   Genes: 742820.3.peg.862

Genes: 742820.3.peg.1089, 742820.3.peg.1202, 742820.3.peg.1203, 742820.3.peg.1204, 742820.3.peg.1206, 742820.3.peg.1207, 742820.3.peg.1330, 742820.3.peg.145, 742820.3.peg.146, 742820.3.peg.1243, 742820.3.peg.266, 742820.3.peg.1799, 742820.3.peg.1528, 742820.3.peg.1189, 742820.3.peg.1191, 742820.3.peg.1192, 742820.3.peg.1331, 742820.3.peg.1332, 742820.3.peg.1334, 742820.3.peg.184, 742820.3.peg.185, 742820.3.peg.186, 742820.3.peg.847, 742820.3.peg.849, 742820.3.peg.851, 742820.3.peg.116, 742820.3.peg.1287, 742820.3.peg.1154, 742820.3.peg.492, 742820.3.peg.75, 742820.3.peg.251, 742820.3.peg.21, 742820.3.peg.154, 742820.3.peg.1742, 742820.3.peg.960, 742820.3.peg.961, 742820.3.peg.962, 742820.3.peg.963, 742820.3.peg.964, 742820.3.peg.524, 742820.3.peg.1341, 742820.3.peg.1098, 742820.3.peg.1099, 742820.3.peg.57, 742820.3.peg.58, 742820.3.peg.59, 742820.3.peg.129, 742820.3.peg.130, 742820.3.peg.1502, 742820.3.peg.1503, 742820.3.peg.1504, 742820.3.peg.1130, 742820.3.peg.1131, 742820.3.peg.1132, 742820.3.peg.1150, 742820.3.peg.1153, 742820.3.peg.1337, 742820.3.peg.521, 742820.3.peg.1604, 742820.3.peg.1605, 742820.3.peg.1789, 742820.3.peg.67, 742820.3.peg.306, 742820.3.peg.307, 742820.3.peg.308, 742820.3.peg.309, 742820.3.peg.310, 742820.3.peg.677, 742820.3.peg.678, 742820.3.peg.679, 742820.3.peg.680, 742820.3.peg.61, 742820.3.peg.1156, 742820.3.peg.1198, 742820.3.peg.1306, 742820.3.peg.1307, 742820.3.peg.980, 742820.3.peg.615, 742820.3.peg.503, 742820.3.peg.1795, 742820.3.peg.1796, 742820.3.peg.934, 742820.3.peg.862, 742820.3.peg.643